One subsystem of Lactobacillus acidipiscis strain DSM 15353 (Tjmoutinho/Lactobacillus), a genome-scale metabolic model of Ligilactobacillus acidipiscis: 3 reactions and 1 gene.
The model file names no subsystems; reactions are grouped by the subsystem or pathway that their identifiers have in BiGG, VMH, KEGG or MetaCyc, so a group may be only a fragment of its pathway.

1. GTP 7,8-8,9-dihydrolase, EC 3.5.4.16
   H2O + GTP -> Formate + H+ + 7,8-Dihydroneopterin 3'-triphosphate  (cytosol)
   Genes: 89059_._3_._peg_._1922

2. 1,4-dihydroxy-2-naphthoate octaprenyltransferase, EC 2.5.1.74
   1-4-Dihydroxy-2-naphthoate + Farnesylfarnesylgeraniol -> CO2 + PPi + 2-Demethylmenaquinol 8  (cytosol)

3. S-adenosylmethione:2-demthylmenaquinole methyltransferase (menaquinone 8), EC 2.1.1.163
   S-Adenosyl-L-methionine + 2-Demethylmenaquinol 8 -> S-Adenosyl-homocysteine + H+ + Menaquinol 8  (cytosol)

Subsystem: superpathway of chorismate metabolism